One subsystem of Lachnobacterium_bovis_NK4B19_[LacbovNK4B19_FD]-draft (thh32/MiMiC2), a genome-scale metabolic model of Lachnobacterium bovis NK4B19: 3 reactions and 3 genes.

1. Acetyl-CoA:formate C-acetyltransferase, EC 2.3.1.54
   Pyruvate + CoA => Acetyl-CoA + Formate  (cytosol)
   Genes: scaffold00012_5318_3087

2. Propane-1,3-diol:NAD+ 1-oxidoreductase, EC 1.1.1.202
   H+ + NADH + Propanal <=> NAD + Optal  (cytosol)
   Genes: scaffold00011_57264_56065 or scaffold00056_5789_4749

3. propanoyl-CoA:formate C-propanoyltransferase, EC 2.3.1.54
   CoA + 2-Oxobutyrate => Formate + Propionyl-CoA  (cytosol)
   Genes: scaffold00012_5318_3087

Genes: scaffold00012_5318_3087, scaffold00011_57264_56065, scaffold00056_5789_4749

Subsystem: pyruvate fermentation to ethanol I